Base excision repair - Corynebacterium pseudotuberculosis 31
KEGG pathway cop03410
Organism: Corynebacterium pseudotuberculosis 31 (Prokaryotes > Bacteria > Actinomycetota > Corynebacterium)
Projected from a reference pathway through KEGG orthologs, so not all of it need apply to this organism.
Class: Genetic Information Processing > Replication and repair

Genes:
* nth (CP31_01345): endonuclease III [K10773; EC 3.2.2.-, 4.2.99.18]
* CP31_04985: uracil-DNA glycosylase [K03648; EC 3.2.2.27]
* CP31_09380: A/G-specific adenine glycosylase [K03575; EC 3.2.2.31]
* mutM (CP31_07130): bifunctional DNA-formamidopyrimidine glycosylase/DNA-(apurinic or apyrimidinic site) lyase [K10563; EC 3.2.2.23, 4.2.99.18]
* CP31_10765: Fpg/Nei family DNA glycosylase [K10563; EC 3.2.2.23, 4.2.99.18]
* CP31_03560: Fpg/Nei family DNA glycosylase [K05522; EC 3.2.2.-, 4.2.99.18]
* CP31_00485: DNA-3-methyladenine glycosylase I [K01246; EC 3.2.2.20]
* CP31_03555: mismatch-specific DNA-glycosylase [K03649; EC 3.2.2.28]
* CP31_02695: exodeoxyribonuclease III [K01142; EC 3.1.11.2]
* CP31_09655: exodeoxyribonuclease III [K01142; EC 3.1.11.2]
* polA (CP31_05075): DNA polymerase I [K02335; EC 2.7.7.7]
* ligA (CP31_04740): NAD-dependent DNA ligase LigA [K01972; EC 6.5.1.2]
